A KEGG organism pathway
Organism: Mycobacterium tuberculosis KZN 4207 (Prokaryotes > Bacteria > Actinomycetota > Mycobacterium)
Derived from the reference map by orthology, which does not show that the pathway is active here.

[Reactions]
Benzoyl phosphate => Benzoate. Benzoyl phosphate + H2O <=> Benzoate + Orthophosphate (R01421, EC 3.6.1.7). Catalysed by acylphosphatase: TBSG_01057.
Hydroxylaminobenzene => 2-Aminophenol. 2-Aminophenol <=> Hydroxylaminobenzene (R05383, EC 5.4.4.1). Catalysed by (hydroxyamino)benzene mutase: TBSG_00895.
Crotonoyl-CoA => (S)-3-Hydroxybutanoyl-CoA. (S)-3-Hydroxybutanoyl-CoA <=> Crotonoyl-CoA + H2O (R03026, EC 4.2.1.17). Catalysed by enoyl-CoA hydratase: TBSG_00935, TBSG_01498, TBSG_02521, TBSG_02934.
Thiobenzamide => Thiobenzamide S-oxide. Thiobenzamide + Oxygen + NADPH + H+ <=> Thiobenzamide S-oxide + NADP+ + H2O (R07836, EC 1.14.13.-). Catalysed by monooxygenase: TBSG_00890, TBSG_03927.
Thiobenzamide S-oxide => Thiobenzamide S,S-dioxide. Thiobenzamide S-oxide + NADPH + H+ + Oxygen <=> Thiobenzamide S,S-dioxide + NADP+ + H2O (R07837, EC 1.14.13.-). Catalysed by monooxygenase: TBSG_00890, TBSG_03927.
Benzamide => Benzoate. Benzamide + H2O <=> Benzoate + Ammonia (R05590, EC 3.5.1.4). Catalysed by amidase: TBSG_01092, TBSG_01621, TBSG_02732, TBSG_03240, TBSG_03449.

Name of this pathway: Aminobenzoate degradation - Mycobacterium tuberculosis KZN 4207
KEGG pathway mtk00627
Class: Metabolism > Xenobiotics biodegradation and metabolism
